Peptide metabolism in Lactobacillus coryniformis subsp. coryniformis CECT 5711
Subsystem of AGORA 1.03 Lactobacillus coryniformis subsp. coryniformis CECT 5711, a genome-scale metabolic model of Lactobacillus coryniformis subsp. coryniformis CECT 5711. It holds 18 reactions and 4 genes.

1. Hydrolysis of L-alanyl-L-aspartate (ALAASP1c)
   L-alanyl-L-aspartate + H2O <=> L-alanine + L-aspartate(1-)  (cytosol)
   Genes: (g.25201.CDS.2660 or g.25201.CDS.363) or g.25201.CDS.837 or g.25201.CDS.1652 or g.25201.CDS.1652

2. Hydrolysis of L-alanyl-L-glutamine (ALAGLN1c)
   L-alanyl-L-glutamine + H2O <=> L-alanine + L-glutamine  (cytosol)
   Genes: (g.25201.CDS.2660 or g.25201.CDS.363) or g.25201.CDS.837 or g.25201.CDS.1652 or g.25201.CDS.1652

3. Hydrolysis of L-alanyl-L-glutamate (ALAGLU1c)
   L-alanyl-L-glutamate + H2O <=> L-alanine + L-glutamate(1-)  (cytosol)
   Genes: (g.25201.CDS.363 or g.25201.CDS.2660) or g.25201.CDS.837 or g.25201.CDS.1652 or g.25201.CDS.1652

4. Hydrolysis of L-alanylglycine (ALAGLY1c)
   L-alanylglycine + H2O <=> L-alanine + Glycine  (cytosol)
   Genes: (g.25201.CDS.363 or g.25201.CDS.2660) or g.25201.CDS.837 or g.25201.CDS.1652 or g.25201.CDS.1652

5. Hydrolysis of L-alanyl-L-histidine (ALAHIS1c)
   L-alanyl-L-histidine + H2O <=> L-alanine + L-histidine  (cytosol)
   Genes: (g.25201.CDS.363 or g.25201.CDS.2660) or g.25201.CDS.837 or g.25201.CDS.1652 or g.25201.CDS.1652

6. Hydrolysis of L-alanyl-L-leucine (ALALEU1c)
   L-alanyl-L-leucine + H2O <=> L-alanine + L-leucine  (cytosol)
   Genes: (g.25201.CDS.2660 or g.25201.CDS.363) or g.25201.CDS.837 or g.25201.CDS.1652 or g.25201.CDS.1652

7. Hydrolysis of L-alanyl-L-threonine (ALATHR1c)
   L-alanyl-L-threonine + H2O <=> L-alanine + L-threonine  (cytosol)
   Genes: (g.25201.CDS.2660 or g.25201.CDS.363) or g.25201.CDS.837 or g.25201.CDS.1652 or g.25201.CDS.1652

8. Hydrolysis of L-methionyl-L-alanine (METALA1c)
   H2O + L-methionyl-L-alanine <=> L-alanine + L-methionine  (cytosol)
   Genes: (g.25201.CDS.2660 or g.25201.CDS.363) or g.25201.CDS.837 or g.25201.CDS.1652 or g.25201.CDS.1652

9. Hydrolysis of Glycyl-L-methionine (GLYMET1c)
   Glycyl-L-methionine + H2O <=> Glycine + L-methionine  (cytosol)
   Genes: (g.25201.CDS.363 or g.25201.CDS.2660) or g.25201.CDS.837 or g.25201.CDS.1652 or g.25201.CDS.1652

10. Hydrolysis of Glycyl-L-asparagine (GLYASN1c)
   Glycyl-L-asparagine + H2O <=> L-asparagine + Glycine  (cytosol)
   Genes: (g.25201.CDS.2660 or g.25201.CDS.363) or g.25201.CDS.837 or g.25201.CDS.1652 or g.25201.CDS.1652

11. Hydrolysis of Glycyl-L-aspartate (GLYASP1c)
   Glycyl-L-aspartate + H2O <=> L-aspartate(1-) + Glycine  (cytosol)
   Genes: (g.25201.CDS.363 or g.25201.CDS.2660) or g.25201.CDS.837 or g.25201.CDS.1652 or g.25201.CDS.1652

12. Hydrolysis of Glycyl-L-glutamine (GLYGLN1c)
   Glycyl-L-glutamine + H2O <=> L-glutamine + Glycine  (cytosol)
   Genes: (g.25201.CDS.2660 or g.25201.CDS.363) or g.25201.CDS.837 or g.25201.CDS.1652 or g.25201.CDS.1652

13. Hydrolysis of Glycyl-L-glutamate (GLYGLU1c)
   Glycyl-L-glutamate + H2O <=> L-glutamate(1-) + Glycine  (cytosol)
   Genes: (g.25201.CDS.363 or g.25201.CDS.2660) or g.25201.CDS.837 or g.25201.CDS.1652 or g.25201.CDS.1652

14. Hydrolysis of Glycylleucine (GLYLEUHYDROc), EC 3.4.11.2
   Glycylleucine + H2O <=> Glycine + L-leucine  (cytosol)
   Genes: (g.25201.CDS.2660 or g.25201.CDS.363) or g.25201.CDS.837 or g.25201.CDS.1652 or g.25201.CDS.1652

15. Hydrolysis of Glycylphenylalanine (GLYPHEHYc), EC 3.4.11.2, 3.4.13
   Glycylphenylalanine + H2O <=> Glycine + L-phenylalanine  (cytosol)
   Genes: (g.25201.CDS.2660 or g.25201.CDS.363) or g.25201.CDS.837 or g.25201.CDS.1652 or g.25201.CDS.1652

16. Hydrolysis of Prolylglycine (GLYPROPRO1c), EC 3.4.13.18
   Glycylproline + H2O <=> Glycine + L-proline  (cytosol)
   Genes: (g.25201.CDS.363 or g.25201.CDS.2660) or g.25201.CDS.837 or g.25201.CDS.1652 or g.25201.CDS.1652

17. Hydrolysis of Glycyl-L-tyrosine (GLYTYR1c)
   Glycyl-L-tyrosine + H2O <=> Glycine + L-tyrosine  (cytosol)
   Genes: (g.25201.CDS.2660 or g.25201.CDS.363) or g.25201.CDS.837 or g.25201.CDS.1652 or g.25201.CDS.1652

18. Gly-Cys aminopeptidase (AMPTASEGC)
   Gly-Cys + H2O => L-cysteine + Glycine  (cytosol)
   Genes: (g.25201.CDS.2660 or g.25201.CDS.363) or g.25201.CDS.837 or g.25201.CDS.1652 or g.25201.CDS.1652